Alternate Carbon Metabolism in Methanocaldococcus jannaschii DSM 2661
Subsystem of No description (dengxiao01/model_contorl), a genome-scale metabolic model of Methanocaldococcus jannaschii DSM 2661. It holds 5 reactions and 6 genes.
The model file names no subsystems; reactions are grouped by the subsystem or pathway that their identifiers have in BiGG, VMH, KEGG or MetaCyc, so a group may be only a fragment of its pathway.

1. mnxr101018, EC 1.2.1.-, 1.2.1.21, 1.2.1.22, 1.2.1.3
   NADH + 2 H(+) + (S)-lactate <=> (S)-lactaldehyde + NAD(+) + H2O  (generic compartment 1)
   Genes: MJ_RS07545

2. mnxr153527, EC 4.1.2.17
   L-fuculose 1-phosphate <=> (S)-lactaldehyde + dihydroxyacetone phosphate  (generic compartment 1)
   Genes: fucA;MJ1418

3. mnxr101339, EC 1.1.1.83
   NADH + CO2 + pyruvate <=> (R)-malate + NAD(+)  (generic compartment 1)
   Genes: leuB;MJ0720

4. mnxr104718, EC 4.2.1.32
   oxaloacetate + H2O <=> (2R,3R)-tartrate  (generic compartment 1)
   Genes: MJ_RS06925 or MJ_RS03265

5. mnxr145703, EC 5.4.2.2, 5.4.2.8
   alpha-D-mannose 6-phosphate <=> alpha-D-mannose 1-phosphate  (generic compartment 1)
   Genes: manB;MJ0399